AAA027M14_SEED_model (joshamilton/Hamilton_acI_2017): Terpenoid backbone biosynthesis
Organism: an organism or community that the file does not name
10 reactions and 6 genes.
The model file names no subsystems; reactions are grouped by the subsystem or pathway that their identifiers have in BiGG, VMH, KEGG or MetaCyc, so a group may be only a fragment of its pathway.

1. ATP: 4-(Cytidine 5'-diphospho)-2-C-methyl-D-erythritol, EC 2.7.1.148
   4--cytidine5-diphospho-2-C-methyl-D-erythritol + ATP <=> 2-phospho-4--cytidine5-diphospho-2-C-methyl-D-erythritol + ADP  (cytosol_0)
   Genes: AAA027M14_CDS_1230

2. 2-Phospho-4-(cytidine 5'-diphospho)-2-C-methyl-D-erythritol, EC 4.6.1.12
   2-phospho-4--cytidine5-diphospho-2-C-methyl-D-erythritol <=> 2-C-methyl-D-erythritol2-4-cyclodiphosphate + CMP  (cytosol_0)
   Genes: AAA027M14_CDS_1609

3. isopentenyl-diphosphate:NAD(P)+ oxidoreductase, EC 1.17.1.2
   H+ + 1-Hydroxy-2-methyl-2-butenyl 4-diphosphate + NADPH => Isopentenyldiphosphate + NADP + H2O  (cytosol_0)
   Genes: AAA027M14_CDS_1264

4. trans,trans-Farnesyl-diphosphate:isopentenyl-diphosphate, EC 2.5.1.29
   Isopentenyldiphosphate + Farnesyldiphosphate => Geranylgeranyl diphosphate + PPi  (cytosol_0)
   Genes: AAA027M14_CDS_969 or AAA027M14_CDS_1317

5. Geranyl-diphosphate:isopentenyl-diphosphate geranyltrans-transferase, EC 2.5.1.1
   Isopentenyldiphosphate + Geranyldiphosphate => PPi + Farnesyldiphosphate  (cytosol_0)
   Genes: AAA027M14_CDS_969 or unknown genes and AAA027M14_CDS_1317 and unknown gene)

6. Dimethylallyl-diphosphate:isopentenyl-diphosphate, EC 2.5.1.1
   Isopentenyldiphosphate + DMAPP => PPi + Geranyldiphosphate  (cytosol_0)
   Genes: unknown genes and AAA027M14_CDS_1317 and unknown gene

7. dimethyallyl diphosphate:NADP+ oxidoreductase, EC 1.17.1.2
   H+ + 1-Hydroxy-2-methyl-2-butenyl 4-diphosphate + NADPH => NADP + H2O + DMAPP  (cytosol_0)
   Genes: AAA027M14_CDS_1264

8. 1-Deoxy-D-xylulose-5-phosphate isomeroreductase, EC 1.1.1.267
   NADP + 2-C-methyl-D-erythritol4-phosphate <=> H+ + 1-deoxy-D-xylulose5-phosphate + NADPH  (cytosol_0)
   Genes: AAA027M14_CDS_1467

9. 1-hydroxy-2-methyl-2-(E)-butenyl 4-diphosphate reductase (ipdp), EC 1.17.1.2
   H+ + NADH + 1-Hydroxy-2-methyl-2-butenyl 4-diphosphate => Isopentenyldiphosphate + H2O + NAD  (cytosol_0)
   Genes: AAA027M14_CDS_1264

10. 1-hydroxy-2-methyl-2-(E)-butenyl 4-diphosphate reductase (dmpp), EC 1.17.1.2
   H+ + NADH + 1-Hydroxy-2-methyl-2-butenyl 4-diphosphate => H2O + NAD + DMAPP  (cytosol_0)
   Genes: AAA027M14_CDS_1264

Genes: AAA027M14_CDS_1609, AAA027M14_CDS_969, AAA027M14_CDS_1317, AAA027M14_CDS_1230, AAA027M14_CDS_1264, AAA027M14_CDS_1467